A KEGG organism pathway
Organism: Cellvibrio sp. PSBB023 (Prokaryotes > Bacteria > other Gammaproteobacteria > Cellvibrio)
Genes are placed on KEGG's reference pathway by orthology. The organism may not use every step.

Genes
- B0D95_12550: glycosyl hydrolase [K01201; EC 3.2.1.45]
- B0D95_05310: beta-N-acetylhexosaminidase [K12373; EC 3.2.1.52]
- B0D95_12825: beta-N-acetylhexosaminidase [K12373; EC 3.2.1.52]
- B0D95_16780: N-acetyl-beta-hexosaminidase [K12373; EC 3.2.1.52]
- B0D95_01855: hyaluronidase [K01197; EC 3.2.1.35]

Name of this pathway: Lysosome - Cellvibrio sp. PSBB023
KEGG pathway ceb04142
Class: Cellular Processes > Transport and catabolism
